Cardiolipin Biosynthesis CL(18:2(9Z,12Z)/18:3(9Z,12Z,15Z)/18:3(9Z,12Z,15Z)/22:1(13Z)) (SMP0081971, PW082987)

Organism: Arabidopsis thaliana
Category: Metabolite Pathway / Metabolic

Reactions
1. NADH + Dihydroxyacetone phosphate + Hydrogen Ion => NAD + Glycerol 3-phosphate; catalysed by Glycerol-3-phosphate dehydrogenase [NAD(+)], chloroplastic (DHAPRD)
2. Linoleoyl-CoA + Glycerol 3-phosphate => Coenzyme A + LPA(18:2(9Z,12Z)/0:0); catalysed by glycerol-3-phosphate acyltransferase 1 (GPAT1)
3. alpha-Linolenoyl-CoA + LPA(18:2(9Z,12Z)/0:0) => PA(18:2(9Z,12Z)/18:3(9Z,12Z,15Z)) + Coenzyme A; catalysed by 1-acyl-sn-glycerol-3-phosphate acyltransferase 3 (LPAT3)
4. Transport: PA(18:2(9Z,12Z)/18:3(9Z,12Z,15Z)) [Mitochondrial Outer Membrane] => PA(18:2(9Z,12Z)/18:3(9Z,12Z,15Z)) [Mitochondrial Inner Membrane]
5. PA(18:2(9Z,12Z)/18:3(9Z,12Z,15Z)) + Cytidine triphosphate => CDP-DG(18:2(9Z,12Z)/18:3(9Z,12Z,15Z)) + Pyrophosphate; catalysed by Phosphatidate cytidylyltransferase 1 (CDS1); EC 2.7.7.41
6. CDP-DG(18:2(9Z,12Z)/18:3(9Z,12Z,15Z)) + Glycerol 3-phosphate => Cytidine monophosphate + PGP(18:2(9Z,12Z)/18:3(9Z,12Z,15Z)); catalysed by CDP-diacylglycerol--glycerol-3-phosphate 3-phosphatidyltransferase 1, chloroplastic (PGP1); EC 2.7.8.5
7. Water + PGP(18:2(9Z,12Z)/18:3(9Z,12Z,15Z)) => PG(18:2(9Z,12Z)/18:3(9Z,12Z,15Z)) + Phosphate; catalysed by Putative dual specificity protein phosphatase DSP8 (AT2G35680)
8. CDP-DG(18:3(9Z,12Z,15Z)/22:1(13Z)) + PG(18:2(9Z,12Z)/18:3(9Z,12Z,15Z)) => Cytidine monophosphate + CL(18:2(9Z,12Z)/18:3(9Z,12Z,15Z)/18:3(9Z,12Z,15Z)/22:1(13Z)); catalysed by Cardiolipin synthase (CMP-forming), mitochondrial (CLS)

Linked pathways
Glycolysis via Dihydroxyacetone phosphate

Proteins
Cardiolipin synthase (CMP-forming), mitochondrial (CLS, Q93YW7); Phosphatidate cytidylyltransferase 1 (CDS1, O04928); 1-acyl-sn-glycerol-3-phosphate acyltransferase 3 (LPAT3, Q9SYC8); Putative dual specificity protein phosphatase DSP8 (AT2G35680, Q9ZQP1); glycerol-3-phosphate acyltransferase 1 (GPAT1, Q9SHJ5); CDP-diacylglycerol--glycerol-3-phosphate 3-phosphatidyltransferase 1, chloroplastic (PGP1, O80952); Glycerol-3-phosphate dehydrogenase [NAD(+)] 1, chloroplastic (DHAPRD, Q9SCX9)

Metabolites
CDP-DG(18:2(9Z,12Z)/18:3(9Z,12Z,15Z)); CDP-DG(18:3(9Z,12Z,15Z)/22:1(13Z)); CL(18:2(9Z,12Z)/18:3(9Z,12Z,15Z)/18:3(9Z,12Z,15Z)/22:1(13Z)); Coenzyme A; Cytidine monophosphate; Cytidine triphosphate; Dihydroxyacetone phosphate; Glycerol 3-phosphate; Hydrogen Ion; LPA(18:2(9Z,12Z)/0:0); Linoleoyl-CoA; NAD; NADH; PA(18:2(9Z,12Z)/18:3(9Z,12Z,15Z)); PG(18:2(9Z,12Z)/18:3(9Z,12Z,15Z)); PGP(18:2(9Z,12Z)/18:3(9Z,12Z,15Z)); Phosphate; Pyrophosphate; Water; alpha-Linolenoyl-CoA

Description
Cardiolipin (CL) is an important component of the inner mitochondrial membrane, and it is essential for the optimal function of numerous enzymes that are involved in mitochondrial energy metabolism (Wikipedia). Cardiolipin biosynthesis occurs mainly in the mitochondria. All membrane-localized enzymes are coloured dark green in the image. First, dihydroxyacetone phosphate (or glycerone phosphate) from glycolysis is used by the chloroplastic enzyme glycerol-3-phosphate dehydrogenase [NAD(+)] to synthesize sn-glycerol 3-phosphate. Second, the mitochondrial enzyme glycerol-3-phosphate acyltransferase esterifies an acyl-group to the sn-1 position of sn-glycerol 3-phosphate to form 1-acyl-sn-glycerol 3-phosphate (lysophosphatidic acid or LPA). Third, the enzyme 1-acyl-sn-glycerol-3-phosphate acyltransferase converts LPA into phosphatidic acid (PA or 1,2-diacyl-sn-glycerol 3-phosphate) by esterifying an acyl-group to the sn-2 position of the glycerol backbone. PA is then transferred to the inner mitochondrial membrane to continue cardiolipin synthesis. Fourth, magnesium-dependent phosphatidate cytidylyltransferase catalyzes the conversion of PA into CDP-diacylglycerol. Fifth, CDP-diacylglycerol--glycerol-3-phosphate 3-phosphatidyltransferase synthesizes phosphatidylglycerophosphate (PGP). Sixth, phosphatidylglycerophosphatase and protein-tyrosine phosphatase dephosphorylates PGP to form phosphatidylglycerol (PG). Last, cardiolipin synthase catalyzes the synthesis of cardiolipin by transferring a phosphatidyl group from a second CDP-diacylglycerol to PG. It requires a divalent metal cation cofactor.

References
PMID 22409430, PMID 22303259, PMID 9628582, PMID 27862469, PMID 14593172, PMID 12897259, PMID 11130712, PMID 14993207, PMID 9085581, PMID 12068104, PMID 10617197